Exchange/demand reaction in Cutibacterium acnes HL043PA1
Subsystem of AGORA2 Cutibacterium acnes HL043PA1, a genome-scale metabolic model of Cutibacterium acnes HL043PA1, version 2.01. It holds 482 reactions and 112 genes.

1. Demand for ATP, Cytosolic (DM_atp_c_)
   ATP + H2O -> ADP + H+ + phosphate  (cytosol)

2. DNA replication (dreplication)
   -> DNA replication  (cytosol)
   Genes: (HMPREF9570_RS09765 or WP_002519783.1) and HMPREF9570_RS0111790 and unknown genes and (HMPREF9570_RS07845 or WP_002515607.1) and unknown gene and HMPREF9570_RS09805 and HMPREF9570_RS06880 and (HMPREF9570_RS03455 or WP_002516468.1 or HMPREF9570_RS10365 or WP_002517034.1) and HMPREF9570_RS04460 and unknown genes and HMPREF9570_RS01750 and HMPREF9570_RS07425 and HMPREF9570_RS09770 and (HMPREF9570_RS09810 or WP_002515747.1) and HMPREF9570_RS07410 and unknown genes and HMPREF9570_RS03385 and HMPREF9570_RS06660 and (HMPREF9570_RS04625 or WP_002519968.1)

3. Protein biosynthesis (pbiosynthesis)
   -> Protein biosynthesis  (cytosol)
   Genes: unknown genes and HMPREF9570_RS02130 and HMPREF9570_RS03030 and HMPREF9570_RS02435 and HMPREF9570_RS02145 and HMPREF9570_RS00390 and HMPREF9570_RS02175 and HMPREF9570_RS02080 and HMPREF9570_RS04340 and HMPREF9570_RS0111905 and HMPREF9570_RS02220 and HMPREF9570_RS02450 and HMPREF9570_RS06790 and HMPREF9570_RS02295 and HMPREF9570_RS01960 and HMPREF9570_RS02150 and (HMPREF9570_RS03790 or HMPREF9570_RS10740) and (HMPREF9570_RS02665 or HMPREF9570_RS10730) and HMPREF9570_RS08150 and HMPREF9570_RS02215 and HMPREF9570_RS02605 and HMPREF9570_RS08405 and HMPREF9570_RS02140 and HMPREF9570_RS10910 and (WP_002518698.1 or HMPREF9570_RS04705) and HMPREF9570_RS02225 and HMPREF9570_RS02300 and HMPREF9570_RS07010 and HMPREF9570_RS04510 and HMPREF9570_RS06760 and HMPREF9570_RS02165 and (HMPREF9570_RS02770 or HMPREF9570_RS10745) and unknown gene and HMPREF9570_RS02565 and (HMPREF9570_RS0111685 or WP_002517988.1) and HMPREF9570_RS01620 and HMPREF9570_RS03735 and HMPREF9570_RS02135 and HMPREF9570_RS06745 and HMPREF9570_RS07240 and HMPREF9570_RS10370 and HMPREF9570_RS08125 and HMPREF9570_RS02255 and HMPREF9570_RS03745 and HMPREF9570_RS10360 and HMPREF9570_RS07015 and HMPREF9570_RS02075 and HMPREF9570_RS10425 and HMPREF9570_RS01965 and HMPREF9570_RS02190 and HMPREF9570_RS03740 and HMPREF9570_RS02070 and HMPREF9570_RS08400 and HMPREF9570_RS02200 and HMPREF9570_RS02060 and HMPREF9570_RS02170 and unknown gene and HMPREF9570_RS09815 and HMPREF9570_RS02230 and unknown gene and HMPREF9570_RS02205 and (HMPREF9570_RS06375 or HMPREF9570_RS10750) and HMPREF9570_RS02155 and HMPREF9570_RS02195 and HMPREF9570_RS02185 and (HMPREF9570_RS02160 or HMPREF9570_RS10735) and HMPREF9570_RS02440 and HMPREF9570_RS02800 and HMPREF9570_RS03245 and HMPREF9570_RS02210 and HMPREF9570_RS02180 and HMPREF9570_RS05245 and HMPREF9570_RS02445 and HMPREF9570_RS07005 and (HMPREF9570_RS0111550 or HMPREF9570_RS02085) and HMPREF9570_RS10375

4. RNA transcription (rtranscription)
   -> RNA transcription  (cytosol)
   Genes: HMPREF9570_RS07475 and unknown gene and (WP_002520215.1 or HMPREF9570_RS02660) and HMPREF9570_RS02895 and unknown gene and HMPREF9570_RS12340 and HMPREF9570_RS02065 and HMPREF9570_RS03730 and unknown gene and HMPREF9570_RS10050 and HMPREF9570_RS02590 and HMPREF9570_RS03725 and unknown gene

Boundary reactions, cytosol, leaves the system: 4-Hydroxy-benzyl alcohol; 5-deoxyribose; 5-Methylthio-D-ribose; S-Adenosyl-4-methylthio-2-oxobutanoate; Hydroquinone; Sodium; Biotin; 5-Deoxyadenosine; L-homocysteine; teichuronic acid (GlcA + GalNac, 45 repeating unit); [ThiS protein].

Boundary reactions, cytosol, both ways: 4,5-dihydroxy-2,3-pentanedione; Produced biomass; Peptidoglycan polymer (n-1 subunits); Sulfur; Thiocarboxy-[ThiS protein].

Boundary reactions, extracellular space, both ways: 1-hydroxy S-ibuprofen; 1-hydroxy S-ibuprofen-glucuronide; 1-OH-midazolam-glucuronide; 1-OH-midazolam; 2-Demethylmenaquinone 8; 2-hydroxy-atorvastatin-acid / ortho-hydroxy-atorvastatin acid; 2-hydroxy-atorvastatin-acyl-glucuronide; 2-hydroxy-atorvastatin-lactone / ortho-hydroxy-atorvastatin lactone; 2-hydroxy-atorvastatin-lactone-glucuronide; 2-hydroxy-S-ibuprofen; 2-hydroxy S-ibuprofen-glucuronide; 2-Hydroxycarbamazepine; 2-Hydroxy Carbamazepine Glucuronide; 2-Hydroxymetronidazole; 2-Hydroxymetronidazole Glucuronide; 3-hydroxy S-ibuprofen; 3-hydroxy S-ibuprofen-glucuronide; 3-methoxy-acetaminophen; 3-Hydroxycarbamazepine; 3-Hydroxy Carbamazepine Glucuronide; 3-Hydroxydesloratadine; 3-Hydroxydesloratadine Glucuronide; 3-Hydroxy N-Desethylamiodarone (3-Hydroxy_MDEA) (M8); 3-Hydroxy N-Desethylamiodarone Glucuronide (3-Hydroxy_MDEA_Glc) (M15); 3-Hydroxymorphinan; 3-Hydroxymorphinan O-Glucuronide; 4-Amino-5-hydroxymethyl-2-methylpyrimidine; 4-Dehydroxytempol; 4-Dehydroxytempol 1-O-Glucuronide; 4-OH-midazolam-glucuronide; 4-Hydroxydiclofenac; 4-Hydroxydiclofenac Glucuronide; 4-Hydroxybenzyl Ketoprofen; 4-Hydroxybenzyl Ketoprofen Glucuronide; 4-Hydroxy Levamisole (M1); 4-Hydroxy Levamisole Glucuronide; 4-Hydroxymethamphetamine; 4-Hydroxymethamphetamine Glucuronide; 4-Hydroxypropanolol; 4-Hydroxypropranolol Glucuronide; 4-Hydroxytriazolam; 4-Hydroxy Triazolam Glucuronide; 4-Hydroxyvoriconazole; 4-Hydroxyvoriconazole Glucuronide; 4-OH-midazolam; 5-Hydroxy-Sulfapyridine; 5-Hydroxy-Sulfapyridine-O-Glucuronide; 5-hydroxy-fluvastatin; 5-hydroxy-fluvastatin-glucuronide; 6-beta-OH-gliclazide; 6-beta-OH-gliclazide-glucuronide; 6-hydroxy-fluvastatin; 6-hydroxy-fluvastatin-glucuronide; 7-beta-OH-gliclazide; 7-beta-OH-gliclazide-glucuronide; 7-hydroxy-Efavirenz; 7-hydroxy-Efavirenz Glucuronide; 8,14-Dihydroxyefavirenz; 8,14-Dihydroxyefavirenz Glucuronide; 8-hydroxy-Efavirenz; 8-hydroxy-Efavirenz Glucuronide; chenodeoxycholate; N-Hydroxylated Phenacetin; N-Hydroxylated Phenacetin Glucuronide; R-6-Hydroxywarfarin; R-6-Hydroxywarfarin Glucuronate; R-7-Hydroxywarfarin; R-7-Hydroxy Warfarin Glucuronate; R-8-Hydroxywarfarin; R-8-Hydroxywarfarin Glucuronate; S-4-Hydroxywarfarin; S-4-Hydroxywarfarin Glucuronate; S-6-Hydroxywarfarin; S-6-Hydroxywarfarin Glucuronate; Acetate; Acetyl 4-Aminobenzoylglycine; Acetyl 4-Aminobenzoylglycine Glucuronide; N-acetyl-D-glucosamine; acetaminophen/ paracetamol; Acetaminophen Glucuronide; Acetaminophen glucuronide; (R)-Acetoin; Adenine; Adenosylcobalamin; D-alanine; L-alanine; L-alanyl-L-aspartate; L-alanyl-L-glutamine; L-alanyl-L-glutamate; L-alanylglycine; L-alanyl-L-histidine; L-alanyl-L-leucine; L-alanyl-L-threonine; Allantoin; 4-Hydroxyalprazolam; 4-Hydroxyalprazolam Glucuronide; Alpha-Hydroxyalprazolam; Alpha-Hydroxyalprazolam Glucuronide; Desmethylalfentanil (AM14); Desmethylalfentanil Glucuronide (AM14 Glucuronide); AM1c (cyclosporine); AM1c-glucuronide (cyclosporine); N-(4-Hydroxyphenyl)Propanamide (AM5); N-(4-Hydroxyphenyl)Propanamide Glucuronide (AM5 Glucuronide); Desmethylnoralfentanil (AM6); Desmethylnoralfentanil Glucuronide (AM6 Glucuronide); Amiodarone; Carboxylamiodarone (M12); Carboxylamiodarone Glucuronide (M19); Amiodarone Glucuronide (M16); 4-Aminobenzoylglycine; 4-Aminobenzoylglycine Glucuronide; Oxidation Product Of M3 M6; Amantadine M6 Glucuronide; D-Arabinose; Arbutin; L-arginine; L-asparagine; atorvastatin-acid; atorvastatin-acyl-glucuronide / G2; atorvastatin-ether-glucuronide -G1; atorvastatin-lactone; atorvastatin-lactone-ether-glucuronide / G3; (Bis-(P-Hydroxyphenyl)-Pyridyl-2-Methane; Bis-(P-Hydroxy-Phenyl)-Pyridyl-2-Methane Glucuronide; BILR 355; BILR M10; BILR M12; BILR M14; BILR M15; BILR M16; BILR M7; Bosentan; Bosentan Glucuronide; Biotin; benzoate; Benzoic Acid Glucuronide; calcium(2+); S-carboxy ibuprofen; S-carboxy ibuprofen glucuronide; Cob(I)alamin; Cob(II)alamin; Carbamazepine; Carbamazepine Glucuronide; Cadmium; CD6168; CD6168 Glucuronide; cellobiose; L-cysteinylglycine; Chloramphenicol.

Boundary reactions, extracellular space, both ways: Chloramphenicol 3-Glucuronide; Cholate; Citrate; Chloride; Celecoxib; Carboxycelecoxib; Carboxycelecoxib Glucuronide; Celecoxib Glucuronide; Clopidogrel Carboxylic Acid; Clopidogrel Acyl-Beta-D-Glucuronide; Carbon dioxide; Co2+; cerivastatin-M1; cerivastatin-M23; cytosine; Cu2+; cerivastatin-M1-glucuronide; cerivastatin-M23-glucuronide; L-cysteine; Deaminated Amiodarone (M5); Deaminated Amiodarone Glucuronide (M14); Diclofenac; Diclofenac Acyl Glucuronide; deoxycholic acid; Di-N-Desethylamiodarone (DDEA); Di-N-Desethylamiodarone Glucuronide Conjugate (DDEA_Glc); Desmethylastemizole; Desmethylastemozole Glucuronide; Gemcitabine; 2,2-Difluorodeoxyuridine; glycochenodeoxycholate; Digoxin; Digoxin 16-Glucuronide; Deleobuvir; Deleobuvir Glucuronide; Dimethyl sulfide; Dimethyl sulfoxide; 5-O-Desmethyl Donepezil; 6-O-Desmethyldonepezil; Donepezil Metabolite M11; Donepezil Metabolite M12; Donepezil Metabolite M13; Donepezil Metabolite M14; Donepezil Metabolite M9; Etravarine Dihydroxylated (M4, M5, M6); Etravarine Dihydroxylated Glucuronide; Dihydroxyvoriconazole; Dihydroxyvoriconazole Glucuronide; 2-deoxy-D-ribose; Dextrorphan; Dextrorphan O-Glucuronide; Efavirenz; Efavirenz Glucuronide; Eltrombopag; Eltrombopag Glucuronide (M2); Eltrombopag M3 (Glucuronide Conjugate); Eltrombopag M4 (Glucuronide Conjugate); Estradiol c; 17beta-estradiol 3-glucosiduronic acid; Estriol c; 16-Glucuronide-estriol; Estrone cytosol; estrone 3-glucosiduronic acid; Ezetimibe; Ezetimibe Glucuronide; Fe2+; Fe3+; Formate; D-Fructose; fluvastatin; fluvstatin-glucuronide; des-isopropyl-dihydro-fluvastatin-tetranor; des-isopropyl-dihydro-fluvastatin-tetranor-glucuronide; D-Galactose; galactitol; D-Glucosamine; glycolaldehyde; glycocholate; glucuronide-conjugate of 3-methoxy-acetaminophen; D-glucose; D-glucuronate; Galantamine; Galantamine Glucuronide; Glycine; Glycyl-L-asparagine; Glycyl-L-aspartate; glycine betaine; Glycerol; Glycerol 3-phosphate; Gly-Cys; Glycyl-L-glutamine; Glycyl-L-glutamate; Glycylleucine; Glycyl-L-methionine; Glycylphenylalanine; Glycylproline; Glycyl-L-tyrosine; Gemfibrozil; Gemfibrozil 1-O-Beta-Glucuronide; Gemfibrozil M1 (4-Ring Hydroxylated Metabolite); Gemfibrozil M2 (Benzyl Alcohol Metabolite); Gemfibrozil M3 (Benzoic Acid Metabolite); M3 Glucuronide; M2 Glucuronide; M1 Glucuronide; glucuronide-thiomethyl-acetaminophen conjugate; proton; Water; Hydrogen sulfide; Hg2+; Hesperetin; Hesperetin 3,7-Diglucuronide; Hesperetin 3-O-Glucuronide (Aglycone Of Hesperidin); Hesperetin 3-O-Sulfate; Hesperetin 3-O-Glucuronide 7-Sulfate; Hesperetin 7-O-Glucuronide (Aglycone Of Hesperidin); Hesperetin 7-O-Sulfate; Hesperetin 7-O-Glucuronide 3-Sulfate; Hypoxanthine; ibuprofen-S; ibuprofen acyl glucuronide; L-isoleucine; Indomethacin; Indomethacin Glucuronide; Indole; myo-inositol; Indinavir; Indanyl Glucuronide M1; Isosorbide 5-Mononitrate; Isosorbide 5-Mononitrate 2-Beta-D-Glucuronide; potassium; Ketoprofen (2-(3-Benzoylphenyl)Propionic Acid); Ketoprofen Glucuronide; D-lactate; L-lactate; Lactulose; L-leucine; Losartan-E3174/ losartan-M6; Losartan; Losartan-N1-glucuronide; Losartan-M4 (glucuronide derivative); Losartan-N2-glucuronide / Losartan-M7; L-lysine; Maltose; Maltohexaose; maltotriose; D-Mannose; Midazolam; Midazolam Glucuronide; Midazolam-Glucuronide.

Boundary reactions, extracellular space, both ways: D-Methionine; L-methionine; L-methionyl-L-alanine; L-methionine-R-sulfoxide; L-Methionine Sulfoxide; magnesium; Misonidazole; Misonidazole Glucuronide; Mn2+; D-Mannitol; Menaquinone 8; Morphine; Morphine 3-Glucuronide; Morphine 6-Glucuronide; Metronidazole; Metronidazole Beta-D-Glucuronide; Nitrous oxide; Sodium; Nicotinate; Nicotinamide; Ammonium; NMN; Nitric oxide; Nitrite; Nitrate; Nisoldipine (M5); Nisoldipine (M5) Glucuronide; Norverapamil; Norverapamil Glucuronide; O2; O-Desmethylepigalantamine; O-Desmethylepigalantamine Glucuronide; O-Desmethylgalantamine; O-Desmethylgalantamine Glucuronide; Etravarine Monohydroxylated (M1, M2, M3); Etravarine Monohydroxylated Glucuronide (M7); P-Hydroxyphenobarbital; Phenobarbital O-Glucuronide; Ornithine; oxalate(2-); Lead; L-phenylalanine; Protoheme; p-hydroxyphenylpropionic acid; 3-(3-Hydroxyphenyl)Propionate Glucuronide; Phenacetin Glucuronide; hydrogenphosphate; Pimelate; (R)-Pantothenate; Propionate; Diphosphate; L-proline; Probenecid; Probenecid Acyl Beta-D-Glucuronide; Prontosil; Prontosil Glucuronide; Propranolol; Propranolol Glucuronide; Paroxetine Mi; Paroxetine Mii; Paroxetine Mii Glucuronide; Paroxetine Mi Glucuronide; pitavastatin; pitavastatin-glucuronide; pravastatin; pravastatin glucuronide; Pyridoxine; R406; Lactam N-Glucuronide Of R406; R529; Glucuronide R529; Regorafenib; regorafenib-N-ß-glucuronide; Repaglinide; Repaglinide Acyl-Beta-D-Glucuronide; D-ribose; Riboflavin; SKF 104557 (N-Despropyl Ropinirole); SKF 104557 Carbamyl Glucuronide; SKF 96990; SKF 96990 Glucuronide; Hydroxy Ropinirole; SKF 89124 Glucuronide; rosuvastatin; rosuvastatin-glucuronide; Salicin; Sb-611855 (Intermediate Of M3); Sb_Y (Intermediate Of M4); D-glucitol; SCH 488128; SCH 57871; SCH 57871 Glucuronide; D-serine; L-serine; Nw 1689 (N-Dealkylated Safinamide); Nw 1689 Acyl Glucuronide; Sulfathiazole; Sulfathiazole Glucuronide; simvastatin-acyl-glucuronide; 2-Sulfamoylacetylphenol; 2-Sulfamoylacetylphenol Glucuronide; simvastatin dihydroxy acid form; SN-38; SN38 glucuronide; sulfate; Spermidine; Sulfinpyrazone; Sulfinpyrazone Glucuronide; Sulfinpyrazone Sulfone; Sulfinpyrazone Sulfone Glucuronide; Sitagliptin; Sitagliptin M3 (Ether Glucuronide Conjugate Of A Hydroxylated Derivative); Sitagliptin M4 (N-Carbomyl Glucuronide Conjugate); Succinate; Sucrose; N-(2-Methyl-3-Chlorophenyl)-Anthranilic Acid; Taurine; taurocholate; taurochenodeoxycholate; Taurodeoxycholic acid; Troglitazone; Troglitazone Glucuronide; Thiamin; thiomethyl-sulphoxide-conjugate-acetaminophen; Tolfenamic Acid; Tolfenamic Acid 1A; Tolfenamic Acid 1B; Tolfenamic Acid 1X; Tolfenamic Acid 2; Tolfenamic Acid 2A; Tolfenamic Acid 3; Tolfenamic Acid 4; N-(2-Hydroxymethyl-3-Chlorophenyl)-Anthranilic Acid; N-(2-Hydroxymethyl-3-Chloro-4-Hydroxyphenyl)-Anthranilic Acid; N-(2-Formyl-3-Chlorophenyl) Anthranilic Acid; N-(2-Methyl-3- Chloro-4-Hydroxyphenyl)-Anthranilic Acid; Tolfenamic Acid M4A; N-(2-Methyl-3-Chloro-5-Hydroxyphenyl)-Anthranilic Acid; Tolfenamic Acid M5A; Tolfenamic Acid M5B; N-(2-Carboxy-3-Chlorophenyl)-Anthranilic Acid; N-(2-Methyl-3-Chloro-4-Metoxyphenyl)-Anthranilic Acid; Telmisartan; Telmisartan Glucuronide; thiomethyl-conjugate-acetaminophen; Tolcapone; Tolcapone N-Acetyl Amino Metabolite; Tolcapone N-Acetyl Amino Glucuronide; Tolcapone Amine Derivative; Tolcapone Amine Glucuronide.

Boundary reactions, extracellular space, both ways: Tolcapone 3-Beta-D-Glucuronide; Tempol 1-O-Glucuronide And 4-O-Glucoside; Tempol 4-O-Glucoside; Tempol 4-O-Glucuronide; Tempol Hydroxylamine; Trehalose; L-tryptophan; thiomethyl-sulphoxide-acetaminophen-glucuronide; L-tyrosine; uracil; L-valine; Zinc.